SRR9205980.asm1 (Gibbons-Lab/2021_microbiome_course_data): Metabolite Repair
Organism: an organism or community that the file does not name
8 reactions and 1 gene.
The model file names no subsystems; reactions are grouped by the subsystem or pathway that their identifiers have in BiGG, VMH, KEGG or MetaCyc, so a group may be only a fragment of its pathway.

1. NADH hydratase
   H2O + NADH → (R)-NADHX  (cytosol)
   Genes: k141_57_29 (can also be spontaneous)

2. NADHX epimerase
   Adenosine 5'-(3-{5-[(2S)-5-carbamoyl-2-hydroxy-3,4-dihydropyridin-1-yl]-5-deoxy-?-D-ribofuranosyl} dihydrogen diphosphate) ⇌ (R)-NADHX  (cytosol)

3. NADH hydratase
   H2O + NADH → Adenosine 5'-(3-{5-[(2S)-5-carbamoyl-2-hydroxy-3,4-dihydropyridin-1-yl]-5-deoxy-?-D-ribofuranosyl} dihydrogen diphosphate)  (cytosol)
   Genes: k141_57_29 (can also be spontaneous)

4. NADHX dehydratase
   ADP + Adenosine 5'-(3-{5-[(2S)-5-carbamoyl-2-hydroxy-3,4-dihydropyridin-1-yl]-5-deoxy-?-D-ribofuranosyl} dihydrogen diphosphate) → AMP + H+ + NADH + Phosphate  (cytosol)

5. NADPH hydratase
   H2O + NADPH → (R)-NADPHX  (cytosol)
   Genes: k141_57_29 (can also be spontaneous)

6. NADPHX epimerase
   (R)-NADPHX ⇌ (S)-NADPHX  (cytosol)

7. NADPHX dehydratase
   ADP + (S)-NADPHX → AMP + H+ + NADPH + Phosphate  (cytosol)

8. NADPH hydratase
   H2O + NADPH → (S)-NADPHX  (cytosol)
   Genes: k141_57_29 (can also be spontaneous)